One subsystem of m9-EX_glcn_e:7.44Context_Model (extrevaro/e-merlin), a genome-scale metabolic model of Pseudomonas putida KT2440: 3 reactions and 2 genes.
The model file names no subsystems; reactions are grouped by the subsystem or pathway that their identifiers have in BiGG, VMH, KEGG or MetaCyc, so a group may be only a fragment of its pathway.

reaction | equation | compartment | EC | gene rule | PMID
2-C-methyl-D-erythritol 2,4-cyclodiphosphate synthase | 2-phospho-4-(cytidine 5'-diphospho)-2-C-methyl-D-erythritol → 2-C-methyl-D-erythritol 2,4-cyclodiphosphate + CMP C9H12N3O8P | cytosol | 4.6.1.12 | PP_1618 | -
2-C-methyl-D-erythritol 4-phosphate cytidylyltransferase | 2-C-methyl-D-erythritol 4-phosphate + CTP C9H12N3O14P3 → 4-(cytidine 5'-diphospho)-2-C-methyl-D-erythritol + Diphosphate | cytosol | - | PP_1614 | -
2-C-methyl-D-erythritol 2,4-cyclodiphosphate synthase | 2-phospho-4-(cytidine 5'-diphospho)-2-C-methyl-D-erythritol → 2-C-methyl-D-erythritol 2,4-cyclodiphosphate + CMP C9H12N3O8P | cytosol | 4.6.1.12 | PP_1618 | -

Genes: PP_1618, PP_1614

Subsystem: Cofactor and Prosthetic Group Biosynthesis, Terpenoid backbone biosynthesis